1407463.3 (emmamglass/PATHGENN): Amino sugar and nucleotide sugar metabolism
Organism: Helicobacter pylori BM012S
16 reactions and 12 genes.
The model file names no subsystems; reactions are grouped by the subsystem or pathway that their identifiers have in BiGG, VMH, KEGG or MetaCyc, so a group may be only a fragment of its pathway.
Identifiers like heb:U063_0253 are KEGG genes, often of other species, which seem to stand in for this genome's matching genes.

1. UDP-N-acetylmuramate:NADP+ oxidoreductase (rxn02285_c), EC 1.1.1.158, 1.3.1.98
   UDP-MurNAc + NADP ⇌ UDP-N-acetylglucosamine enolpyruvate + NADPH + H+  (cytosol)
   Genes: heb:U063_0253

2. UDP-N-acetylmuramate:NADP+ oxidoreductase (rxn02284_c), EC 1.1.1.158, 1.3.1.98
   UDP-MurNAc + NAD ⇌ NADH + H+ + UDP-N-acetylglucosamine enolpyruvate  (cytosol)
   Genes: heb:U063_0253

3. CTP:N-acetylneuraminate cytidylyltransferase (rxn15146_c), EC 2.7.7.43
   5-acetamido-3,5-dideoxy-D-glycero-beta-D-galacto-non-2-ulopyranosonate + CTP → CMP-N-acetylneuraminate + PPi + H+  (cytosol)
   Genes: cji:CJSA_1085

4. Ctp:N-Glycoloylneuraminate Cytidylyltransferase (rxn02943_c), EC 2.7.7.43
   NeuNGc + CTP → CMP-NeuNGc + PPi + H+  (cytosol)
   Genes: cji:CJSA_1085

5. CDP-4-dehydro-3,6-dideoxy-D-glucose:NAD+ 3-oxydoreductase (rxn02432_c), EC 1.17.1.1
   CDP-4-dehydro-3,6-dideoxy-D-glucose + H2O + NAD ⇌ CDP-4-dehydro-6-deoxy-D-glucose + NADH + H+  (cytosol)
   Genes: app:CAP2UW1_1324

6. CDP-4-dehydro-3,6-dideoxy-D-glucose:NADP+ 3-oxydoreductase (rxn02433_c), EC 1.17.1.1
   H2O + NADP + CDP-4-dehydro-3,6-dideoxy-D-glucose ⇌ NADPH + H+ + CDP-4-dehydro-6-deoxy-D-glucose  (cytosol)
   Genes: app:CAP2UW1_1324

7. chitobiose N-acetylglucosaminohydrolase (rxn15005_c), EC 3.2.1.52
   Chitobiose + H2O ⇌ 2 N-Acetyl-beta-D-glucosamine  (cytosol)
   Genes: gdj:Gdia_1396

8. Phosphoglucosamine Mutase (rxn32450_c), EC 5.4.2.10
   D-Glucosamine phosphate ⇌ D-Glucosamine1-phosphate  (cytosol)
   Genes: heb:U063_0419

9. Glucosamine-1-Phosphate N-Acetyltransferase (rxn30020_c), EC 2.3.1.157
   Acetyl-CoA + D-Glucosamine1-phosphate → CoA + H+ + N-Acetyl-D-glucosamine1-phosphate  (cytosol)
   Genes: heb:U063_0989

10. Udp-N-Acetylglucosamine Diphosphorylase (rxn30068_c), EC 2.7.7.23
   N-Acetyl-D-glucosamine1-phosphate + UTP ⇌ PPi + UDP-N-acetylglucosamine  (cytosol)
   Genes: heb:U063_0989

11. Udp-N-Acetylglucosamine Hydro-Lyase (Inverting; Udp-2-Acetamido-2,6-Dideoxy-Beta-L-Arabino-Hexos-4-Ulose-Forming) (rxn16543_c), EC 4.2.1.115
   UDP-N-acetylglucosamine → UDP-2-acetamido-2,6-dideoxy-beta-L-arabino-4-hexulose + H2O  (cytosol)
   Genes: heb:U063_1144

12. Udp-4-Amino-4,6-Dideoxy-N-Acetyl-Beta-L-Altrosamine:2-Oxoglutarate Aminotransferase (rxn16666_c), EC 2.6.1.92
   UDP-2-acetamido-4-amino-2,4,6-trideoxy-beta-L-altrose + 2-Oxoglutarate ⇌ L-Glutamate + UDP-2-acetamido-2,6-dideoxy-beta-L-arabino-4-hexulose  (cytosol)
   Genes: heb:U063_1403

13. Phosphoenolpyruvate:Udp-N-Acetyl-D-Glucosamine 1-Carboxyvinyl-Transferase (rxn00461_c), EC 2.5.1.7
   UDP-N-acetylglucosamine + Phosphoenolpyruvate → UDP-N-acetylglucosamine enolpyruvate + Phosphate  (cytosol)
   Genes: heb:U063_0952

14. UDP-2,4-bis(acetamido)-2,4,6-trideoxy-beta-L-altropyranose hydrolase (rxn16675_c), EC 3.6.1.57
   UDP-2,4-bis(acetamido)-2,4,6-trideoxy-beta-L-altropyranose + H2O ⇌ 2,4-Bis(acetamido)-2,4,6-trideoxy-beta-L-altropyranose + UDP  (cytosol)
   Genes: heb:U063_0668

15. phosphoenolpyruvate:2,4-bis(acetylamino)-2,4,6-trideoxy-beta-L-altropyranose transferase (phosphate-hydrolysing, 2,7-acetylamino-transfering, 2-carboxy-2-oxoethyl-forming) (rxn16682_c), EC 2.5.1.97
   2,4-Bis(acetamido)-2,4,6-trideoxy-beta-L-altropyranose + H2O + Phosphoenolpyruvate → 5,7-Bis(acetylamino)-3,5,7,9-tetradeoxy-L-glycero-alpha-L-manno-2-nonulopyranosonic acid + Phosphate  (cytosol)
   Genes: heb:U063_0520

16. CTP:pseudaminate cytidylyltransferase (rxn16684_c), EC 2.7.7.81
   CTP + 5,7-Bis(acetylamino)-3,5,7,9-tetradeoxy-L-glycero-alpha-L-manno-2-nonulopyranosonic acid → CMP-5,7-diacetamido-3,5,7,9-tetradeoxy-L-glycero-alpha-L-manno-non-2-ulopyranosonate + PPi + H+  (cytosol)
   Genes: heb:U063_0667

Genes: heb:U063_0253, heb:U063_0520, heb:U063_1144, cji:CJSA_1085, heb:U063_0952, app:CAP2UW1_1324, gdj:Gdia_1396, heb:U063_0419, heb:U063_0668, heb:U063_0989, heb:U063_0667, heb:U063_1403